Biosynthesis of amino acids - Pseudomonas aeruginosa PA1R
KEGG pathway paer01230
Organism: Pseudomonas aeruginosa PA1R (Prokaryotes > Bacteria > other Gammaproteobacteria > Pseudomonas)
Derived from the reference map by orthology, which does not show that the pathway is active here.
Class: Pathway map

[Valine/isoleucine biosynthesis, pyruvate => valine / 2-oxobutanoate => isoleucine (module M00019, complete in this genome)]
1) Pyruvate => (S)-2-Acetolactate. (S)-2-Acetolactate + CO2 <=> 2 Pyruvate (R00226, EC 2.2.1.6). Catalysed by acetolactate synthase I/II/III large subunit: PA1R_gp2071, PA1R_gp2612, PA1R_gp5013; acetolactate synthase I/III small subunit: PA1R_gp2611.
2) (S)-2-Acetolactate <=> 3-Hydroxy-3-methyl-2-oxobutanoic acid (R05071, EC 1.1.1.86). Catalysed by ketol-acid reductoisomerase: PA1R_gp2610.
3) 3-Hydroxy-3-methyl-2-oxobutanoic acid => (R)-2,3-Dihydroxy-3-methylbutanoate. (R)-2,3-Dihydroxy-3-methylbutanoate + NADP+ <=> 3-Hydroxy-3-methyl-2-oxobutanoic acid + NADPH + H+ (R04440, EC 1.1.1.86). Catalysed by ketol-acid reductoisomerase: PA1R_gp2610.
- Alternative to steps 2-3: (S)-2-Acetolactate => (R)-2,3-Dihydroxy-3-methylbutanoate. (R)-2,3-Dihydroxy-3-methylbutanoate + NADP+ <=> (S)-2-Acetolactate + NADPH + H+ (R04439, EC 1.1.1.86). Catalysed by ketol-acid reductoisomerase: PA1R_gp2610.
4) (R)-2,3-Dihydroxy-3-methylbutanoate => 3-Methyl-2-oxobutanoic acid. (R)-2,3-Dihydroxy-3-methylbutanoate <=> 3-Methyl-2-oxobutanoic acid + H2O (R04441, EC 4.2.1.9). Catalysed by dihydroxy-acid dehydratase: PA1R_gp3864.
5) 3-Methyl-2-oxobutanoic acid <=> L-Valine. L-Valine + 2-Oxoglutarate <=> 3-Methyl-2-oxobutanoic acid + L-Glutamate (R01214, EC 2.6.1.42). Catalysed by branched-chain amino acid aminotransferase: PA1R_gp2938.
6) New starting compound: 2-Oxobutanoate => (S)-2-Aceto-2-hydroxybutanoate. Pyruvate + 2-Oxobutanoate <=> (S)-2-Aceto-2-hydroxybutanoate + CO2 (R08648, EC 2.2.1.6). Catalysed by acetolactate synthase I/II/III large subunit: PA1R_gp2071, PA1R_gp2612, PA1R_gp5013; acetolactate synthase I/III small subunit: PA1R_gp2611.
7) (S)-2-Aceto-2-hydroxybutanoate <=> (R)-3-Hydroxy-3-methyl-2-oxopentanoate (R05069, EC 1.1.1.86). Catalysed by ketol-acid reductoisomerase: PA1R_gp2610.
8) (R)-3-Hydroxy-3-methyl-2-oxopentanoate => (R)-2,3-Dihydroxy-3-methylpentanoate. (R)-2,3-Dihydroxy-3-methylpentanoate + NADP+ <=> (R)-3-Hydroxy-3-methyl-2-oxopentanoate + NADPH + H+ (R05068, EC 1.1.1.86). Catalysed by ketol-acid reductoisomerase: PA1R_gp2610.
9) (R)-2,3-Dihydroxy-3-methylpentanoate => (S)-3-Methyl-2-oxopentanoic acid. (R)-2,3-Dihydroxy-3-methylpentanoate <=> (S)-3-Methyl-2-oxopentanoic acid + H2O (R05070, EC 4.2.1.9). Catalysed by dihydroxy-acid dehydratase: PA1R_gp3864.
10) (S)-3-Methyl-2-oxopentanoic acid <=> L-Isoleucine. L-Isoleucine + 2-Oxoglutarate <=> (S)-3-Methyl-2-oxopentanoic acid + L-Glutamate (R02199, EC 2.6.1.42). Catalysed by branched-chain amino acid aminotransferase: PA1R_gp2938.

[Lysine biosynthesis, succinyl-DAP pathway, aspartate => lysine (module M00016, complete in this genome)]
1) L-Aspartate => 4-Phospho-L-aspartate. ATP + L-Aspartate <=> ADP + 4-Phospho-L-aspartate (R00480, EC 2.7.2.4). Catalysed by aspartate kinase: PA1R_gp4427.
2) 4-Phospho-L-aspartate => L-Aspartate 4-semialdehyde. L-Aspartate 4-semialdehyde + Orthophosphate + NADP+ <=> 4-Phospho-L-aspartate + NADPH + H+ (R02291, EC 1.2.1.11). Catalysed by aspartate-semialdehyde dehydrogenase: PA1R_gp0956.
3) L-Aspartate 4-semialdehyde => (2S,4S)-4-Hydroxy-2,3,4,5-tetrahydrodipicolinate. L-Aspartate 4-semialdehyde + Pyruvate <=> (2S,4S)-4-Hydroxy-2,3,4,5-tetrahydrodipicolinate + H2O (R10147, EC 4.3.3.7). Catalysed by 4-hydroxy-tetrahydrodipicolinate synthase: PA1R_gp2079, PA1R_gp3737, PA1R_gp4607.
4) (2S,4S)-4-Hydroxy-2,3,4,5-tetrahydrodipicolinate => 2,3,4,5-Tetrahydrodipicolinate. 2,3,4,5-Tetrahydrodipicolinate + NAD+ + H2O <=> (2S,4S)-4-Hydroxy-2,3,4,5-tetrahydrodipicolinate + NADH + H+ (R04198, EC 1.17.1.8). Catalysed by 4-hydroxy-tetrahydrodipicolinate reductase: PA1R_gp2675. Alternatively: 2,3,4,5-Tetrahydrodipicolinate + NADP+ + H2O <=> (2S,4S)-4-Hydroxy-2,3,4,5-tetrahydrodipicolinate + NADPH + H+ (R04199, EC 1.17.1.8). Catalysed by 4-hydroxy-tetrahydrodipicolinate reductase: PA1R_gp2675.
5) 2,3,4,5-Tetrahydrodipicolinate => N-Succinyl-2-L-amino-6-oxoheptanedioate. Succinyl-CoA + 2,3,4,5-Tetrahydrodipicolinate + H2O <=> CoA + N-Succinyl-2-L-amino-6-oxoheptanedioate (R04365, EC 2.3.1.117). Catalysed by 2,3,4,5-tetrahydropyridine-2,6-dicarboxylate N-succinyltransferase: PA1R_gp1523.
6) N-Succinyl-2-L-amino-6-oxoheptanedioate => N-Succinyl-LL-2,6-diaminoheptanedioate. N-Succinyl-LL-2,6-diaminoheptanedioate + 2-Oxoglutarate <=> N-Succinyl-2-L-amino-6-oxoheptanedioate + L-Glutamate (R04475, EC 2.6.1.17). Catalysed by acetylornithine/N-succinyldiaminopimelate aminotransferase: PA1R_gp4040; N-succinyldiaminopimelate aminotransferase: PA1R_gp1476.
7) N-Succinyl-LL-2,6-diaminoheptanedioate => LL-2,6-Diaminoheptanedioate. N-Succinyl-LL-2,6-diaminoheptanedioate + H2O <=> Succinate + LL-2,6-Diaminoheptanedioate (R02734, EC 3.5.1.18). Catalysed by succinyl-diaminopimelate desuccinylase: PA1R_gp4773.
8) LL-2,6-Diaminoheptanedioate <=> meso-2,6-Diaminoheptanedioate (R02735, EC 5.1.1.7). Catalysed by diaminopimelate epimerase: PA1R_gp3212.
9) meso-2,6-Diaminoheptanedioate => L-Lysine. meso-2,6-Diaminoheptanedioate <=> L-Lysine + CO2 (R00451, EC 4.1.1.20). Catalysed by diaminopimelate decarboxylase: PA1R_gp3211.

[Histidine biosynthesis, PRPP => histidine (module M00026, complete in this genome)]
1) 5-Phospho-alpha-D-ribose 1-diphosphate => 1-(5-Phospho-D-ribosyl)-ATP. 1-(5-Phospho-D-ribosyl)-ATP + Diphosphate <=> ATP + 5-Phospho-alpha-D-ribose 1-diphosphate (R01071, EC 2.4.2.17). Catalysed by ATP phosphoribosyltransferase: PA1R_gp2349; ATP phosphoribosyltransferase regulatory subunit: PA1R_gp2863.
2) 1-(5-Phospho-D-ribosyl)-ATP => Phosphoribosyl-AMP. 1-(5-Phospho-D-ribosyl)-ATP + H2O <=> Phosphoribosyl-AMP + Diphosphate (R04035, EC 3.6.1.31). Catalysed by phosphoribosyl-ATP pyrophosphohydrolase: PA1R_gp2993.
3) Phosphoribosyl-AMP => 5-(5-Phospho-D-ribosylaminoformimino)-1-(5-phosphoribosyl)-imidazole-4-carboxamide. Phosphoribosyl-AMP + H2O <=> 5-(5-Phospho-D-ribosylaminoformimino)-1-(5-phosphoribosyl)-imidazole-4-carboxamide (R04037, EC 3.5.4.19). Catalysed by phosphoribosyl-AMP cyclohydrolase: PA1R_gp2992.
4) 5-(5-Phospho-D-ribosylaminoformimino)-1-(5-phosphoribosyl)-imidazole-4-carboxamide <=> N-(5'-Phospho-D-1'-ribulosylformimino)-5-amino-1-(5''-phospho-D-ribosyl)-4-imidazolecarboxamide (R04640, EC 5.3.1.16). Catalysed by phosphoribosylformimino-5-aminoimidazole carboxamide ribotide isomerase: PA1R_gp3068.
5) N-(5'-Phospho-D-1'-ribulosylformimino)-5-amino-1-(5''-phospho-D-ribosyl)-4-imidazolecarboxamide => D-erythro-1-(Imidazol-4-yl)glycerol 3-phosphate. N-(5'-Phospho-D-1'-ribulosylformimino)-5-amino-1-(5''-phospho-D-ribosyl)-4-imidazolecarboxamide + L-Glutamine <=> D-erythro-1-(Imidazol-4-yl)glycerol 3-phosphate + 1-(5'-Phosphoribosyl)-5-amino-4-imidazolecarboxamide + L-Glutamate (R04558, EC 4.3.2.10). Catalysed by imidazole glycerol-phosphate synthase subunit HisF: PA1R_gp3067; imidazole glycerol-phosphate synthase subunit HisH: PA1R_gp3070.
6) D-erythro-1-(Imidazol-4-yl)glycerol 3-phosphate => 3-(Imidazol-4-yl)-2-oxopropyl phosphate. D-erythro-1-(Imidazol-4-yl)glycerol 3-phosphate <=> 3-(Imidazol-4-yl)-2-oxopropyl phosphate + H2O (R03457, EC 4.2.1.19). Catalysed by imidazoleglycerol-phosphate dehydratase: PA1R_gp3071.
7) 3-(Imidazol-4-yl)-2-oxopropyl phosphate => L-Histidinol phosphate. L-Histidinol phosphate + 2-Oxoglutarate <=> 3-(Imidazol-4-yl)-2-oxopropyl phosphate + L-Glutamate (R03243, EC 2.6.1.9). Catalysed by histidinol-phosphate aminotransferase: PA1R_gp0326, PA1R_gp0996, PA1R_gp2347.
8) L-Histidinol phosphate => L-Histidinol. L-Histidinol phosphate + H2O <=> L-Histidinol + Orthophosphate (R03013, EC 3.1.3.15). Catalysed by histidinol-phosphatase (PHP family): PA1R_gp4328; histidinol-phosphatase: PA1R_gp3846, PA1R_gp4756.
9) L-Histidinol => L-Histidinal. L-Histidinol + NAD+ <=> L-Histidinal + NADH + H+ (R03012, EC 1.1.1.23). Catalysed by histidinol dehydrogenase: PA1R_gp2348.
10) L-Histidinal => L-Histidine. L-Histidinal + H2O + NAD+ <=> L-Histidine + NADH + H+ (R01163, EC 1.1.1.23). Catalysed by histidinol dehydrogenase: PA1R_gp2348.

[Shikimate pathway, phosphoenolpyruvate + erythrose-4P => chorismate (module M00022, complete in this genome)]
1) Phosphoenolpyruvate + D-Erythrose 4-phosphate => 2-Dehydro-3-deoxy-D-arabino-heptonate 7-phosphate. Phosphoenolpyruvate + D-Erythrose 4-phosphate + H2O <=> 2-Dehydro-3-deoxy-D-arabino-heptonate 7-phosphate + Orthophosphate (R01826, EC 2.5.1.54). Catalysed by 3-deoxy-7-phosphoheptulonate synthase: PA1R_gp0675, PA1R_gp0775, PA1R_gp2103, PA1R_gp5327, PA1R_gp5367, PA1R_gp5530.
2) 2-Dehydro-3-deoxy-D-arabino-heptonate 7-phosphate => 3-Dehydroquinate. 2-Dehydro-3-deoxy-D-arabino-heptonate 7-phosphate <=> 3-Dehydroquinate + Orthophosphate (R03083, EC 4.2.3.4). Catalysed by 3-dehydroquinate synthase: PA1R_gp2964.
3) 3-Dehydroquinate => 3-Dehydroshikimate. 3-Dehydroquinate <=> 3-Dehydroshikimate + H2O (R03084, EC 4.2.1.10). Catalysed by 3-dehydroquinate dehydratase II: PA1R_gp2768, PA1R_gp3759.
4) 3-Dehydroshikimate => Shikimate. Shikimate + NADP+ <=> 3-Dehydroshikimate + NADPH + H+ (R02413, EC 1.1.1.25). Catalysed by shikimate dehydrogenase: PA1R_gp3535.
5) Shikimate => Shikimate 3-phosphate. ATP + Shikimate <=> ADP + Shikimate 3-phosphate (R02412, EC 2.7.1.71). Catalysed by shikimate kinase: PA1R_gp2965.
6) Shikimate 3-phosphate => 5-O-(1-Carboxyvinyl)-3-phosphoshikimate. Phosphoenolpyruvate + Shikimate 3-phosphate <=> Orthophosphate + 5-O-(1-Carboxyvinyl)-3-phosphoshikimate (R03460, EC 2.5.1.19). Catalysed by cyclohexadieny/prephenate dehydrogenase / 3-phosphoshikimate 1-carboxyvinyltransferase: PA1R_gp0995.
7) 5-O-(1-Carboxyvinyl)-3-phosphoshikimate => Chorismate. 5-O-(1-Carboxyvinyl)-3-phosphoshikimate <=> Chorismate + Orthophosphate (R01714, EC 4.2.3.5). Catalysed by chorismate synthase: PA1R_gp5261.

[Tryptophan biosynthesis, chorismate => tryptophan (module M00023, complete in this genome)]
1) Chorismate => Anthranilate. Chorismate + Ammonia <=> Anthranilate + Pyruvate + H2O (R00985, EC 4.1.3.27). Catalysed by anthranilate synthase component I: PA1R_gp4120, PA1R_gp4598; anthranilate synthase component II: PA1R_gp4149, PA1R_gp4599. Alternatively: Chorismate + L-Glutamine <=> Anthranilate + Pyruvate + L-Glutamate (R00986, EC 4.1.3.27). Catalysed by anthranilate synthase component I: PA1R_gp4120, PA1R_gp4598; anthranilate synthase component II: PA1R_gp4149, PA1R_gp4599.
2) Anthranilate => N-(5-Phospho-D-ribosyl)anthranilate. N-(5-Phospho-D-ribosyl)anthranilate + Diphosphate <=> Anthranilate + 5-Phospho-alpha-D-ribose 1-diphosphate (R01073, EC 2.4.2.18). Catalysed by anthranilate phosphoribosyltransferase: PA1R_gp4150.
3) N-(5-Phospho-D-ribosyl)anthranilate <=> 1-(2-Carboxyphenylamino)-1-deoxy-D-ribulose 5-phosphate (R03509, EC 5.3.1.24). Catalysed by phosphoribosylanthranilate isomerase: PA1R_gp0952.
4) 1-(2-Carboxyphenylamino)-1-deoxy-D-ribulose 5-phosphate => Indoleglycerol phosphate. 1-(2-Carboxyphenylamino)-1-deoxy-D-ribulose 5-phosphate <=> Indoleglycerol phosphate + CO2 + H2O (R03508, EC 4.1.1.48). Catalysed by indole-3-glycerol phosphate synthase: PA1R_gp4151.
5) Indoleglycerol phosphate => L-Tryptophan. L-Serine + Indoleglycerol phosphate <=> L-Tryptophan + D-Glyceraldehyde 3-phosphate + H2O (R02722, EC 4.2.1.20). Catalysed by tryptophan synthase alpha chain: PA1R_gp3546; tryptophan synthase beta chain: PA1R_gp3547.

[Ornithine biosynthesis, glutamate => ornithine (module M00028, complete in this genome)]
1) L-Glutamate => N-Acetyl-L-glutamate. Acetyl-CoA + L-Glutamate <=> CoA + N-Acetyl-L-glutamate (R00259, EC 2.3.1.1). Catalysed by glutamate N-acetyltransferase / amino-acid N-acetyltransferase: PA1R_gp2302; amino-acid N-acetyltransferase: PA1R_gp3137; N-acetylglutamate synthase: PA1R_gp2435.
2) N-Acetyl-L-glutamate => N-Acetyl-L-glutamate 5-phosphate. ATP + N-Acetyl-L-glutamate <=> ADP + N-Acetyl-L-glutamate 5-phosphate (R02649, EC 2.7.2.8). Catalysed by acetylglutamate kinase: PA1R_gp3254.
3) N-Acetyl-L-glutamate 5-phosphate => N-Acetyl-L-glutamate 5-semialdehyde. N-Acetyl-L-glutamate 5-semialdehyde + Orthophosphate + NADP+ <=> N-Acetyl-L-glutamate 5-phosphate + NADPH + H+ (R03443, EC 1.2.1.38). Catalysed by N-acetyl-gamma-glutamyl-phosphate reductase: PA1R_gp4162.
4) N-Acetyl-L-glutamate 5-semialdehyde => N-Acetylornithine. N-Acetylornithine + 2-Oxoglutarate <=> N-Acetyl-L-glutamate 5-semialdehyde + L-Glutamate (R02283, EC 2.6.1.11). Catalysed by acetylornithine/N-succinyldiaminopimelate aminotransferase: PA1R_gp4040.
5) N-Acetylornithine => L-Ornithine. N-Acetylornithine + H2O <=> Acetate + L-Ornithine (R00669, EC 3.5.1.16). Catalysed by acetylornithine deacetylase: PA1R_gp3139, PA1R_gp3323. Alternatively: N-Acetylornithine + L-Glutamate <=> L-Ornithine + N-Acetyl-L-glutamate (R02282, EC 2.3.1.35). Catalysed by glutamate N-acetyltransferase / amino-acid N-acetyltransferase: PA1R_gp2302.

[Glycolysis, core module involving three-carbon compounds (module M00002, complete in this genome)]
1) Glycerone phosphate <=> D-Glyceraldehyde 3-phosphate. D-Glyceraldehyde 3-phosphate <=> Glycerone phosphate (R01015, EC 5.3.1.1). Catalysed by triosephosphate isomerase (TIM): PA1R_gp2664.
2) D-Glyceraldehyde 3-phosphate <=> 3-Phospho-D-glyceroyl phosphate. D-Glyceraldehyde 3-phosphate + Orthophosphate + NAD+ <=> 3-Phospho-D-glyceroyl phosphate + NADH + H+ (R01061, EC 1.2.1.12). Catalysed by glyceraldehyde 3-phosphate dehydrogenase (phosphorylating): PA1R_gp0834, PA1R_gp1026.
3) 3-Phospho-D-glyceroyl phosphate <=> 3-Phospho-D-glycerate. ATP + 3-Phospho-D-glycerate <=> ADP + 3-Phospho-D-glyceroyl phosphate (R01512, EC 2.7.2.3). Catalysed by phosphoglycerate kinase: PA1R_gp4063.
4) 3-Phospho-D-glycerate <=> 2-Phospho-D-glycerate. 2-Phospho-D-glycerate <=> 3-Phospho-D-glycerate (R01518, EC 5.4.2.12). Catalysed by 2,3-bisphosphoglycerate-independent phosphoglycerate mutase: PA1R_gp3058.
5) 2-Phospho-D-glycerate <=> Phosphoenolpyruvate. 2-Phospho-D-glycerate <=> Phosphoenolpyruvate + H2O (R00658, EC 4.2.1.11). Catalysed by enolase 1/2/3: PA1R_gp1452.
6) Phosphoenolpyruvate => Pyruvate. ATP + Pyruvate <=> ADP + Phosphoenolpyruvate (R00200, EC 2.7.1.40). Catalysed by pyruvate kinase: PA1R_gp2228, PA1R_gp5080.

[Threonine biosynthesis, aspartate => homoserine => threonine (module M00018, complete in this genome)]
1) L-Aspartate => 4-Phospho-L-aspartate. Reaction R00480 (PA1R_gp4427), as in step 1 of module M00016.
2) 4-Phospho-L-aspartate => L-Aspartate 4-semialdehyde. Reaction R02291 (PA1R_gp0956), as in step 2 of module M00016.
3) L-Aspartate 4-semialdehyde => L-Homoserine. L-Homoserine + NAD+ <=> L-Aspartate 4-semialdehyde + NADH + H+ (R01773, EC 1.1.1.3). Catalysed by homoserine dehydrogenase: PA1R_gp1593. Alternatively: L-Homoserine + NADP+ <=> L-Aspartate 4-semialdehyde + NADPH + H+ (R01775, EC 1.1.1.3). Catalysed by homoserine dehydrogenase: PA1R_gp1593.
4) L-Homoserine => O-Phospho-L-homoserine. ATP + L-Homoserine <=> ADP + O-Phospho-L-homoserine (R01771, EC 2.7.1.39). Catalysed by phosphoserine / homoserine phosphotransferase: PA1R_gp5334, PA1R_gp5374; homoserine kinase type II: PA1R_gp3429.
5) O-Phospho-L-homoserine => L-Threonine. O-Phospho-L-homoserine + H2O <=> L-Threonine + Orthophosphate (R01466, EC 4.2.3.1). Catalysed by threonine synthase: PA1R_gp1592.

[Pentose phosphate pathway, non-oxidative phase, fructose-6P => ribose-5P (module M00007, complete in this genome)]
1) D-Fructose 6-phosphate + D-Glyceraldehyde 3-phosphate <=> D-Erythrose 4-phosphate + D-Xylulose 5-phosphate (R01067, EC 2.2.1.1). Catalysed by transketolase: PA1R_gp4059.
2) D-Erythrose 4-phosphate + D-Fructose 6-phosphate <=> Sedoheptulose 7-phosphate + D-Glyceraldehyde 3-phosphate. Sedoheptulose 7-phosphate + D-Glyceraldehyde 3-phosphate <=> D-Erythrose 4-phosphate + D-Fructose 6-phosphate (R08575, EC 2.2.1.2). Catalysed by transaldolase: PA1R_gp0618.
3) Sedoheptulose 7-phosphate + D-Glyceraldehyde 3-phosphate <=> D-Ribose 5-phosphate + D-Xylulose 5-phosphate (R01641, EC 2.2.1.1). Catalysed by transketolase: PA1R_gp4059.
4) D-Xylulose 5-phosphate <=> D-Ribulose 5-phosphate. D-Ribulose 5-phosphate <=> D-Xylulose 5-phosphate (R01529, EC 5.1.3.1). Catalysed by ribulose-phosphate 3-epimerase: PA1R_gp4118.
5) D-Ribulose 5-phosphate <=> D-Ribose 5-phosphate. Reaction R01056. No gene is listed for this step.

[Serine biosynthesis, glycerate-3P => serine (module M00020, complete in this genome)]
1) 3-Phospho-D-glycerate <=> 3-Phosphonooxypyruvate. 3-Phospho-D-glycerate + NAD+ <=> 3-Phosphonooxypyruvate + NADH + H+ (R01513, EC 1.1.1.95). Catalysed by D-3-phosphoglycerate dehydrogenase / 2-oxoglutarate reductase: PA1R_gp3825.
2) 3-Phosphonooxypyruvate <=> O-Phospho-L-serine. O-Phospho-L-serine + 2-Oxoglutarate <=> 3-Phosphonooxypyruvate + L-Glutamate (R04173, EC 2.6.1.52). Catalysed by phosphoserine aminotransferase: PA1R_gp0998.
3) O-Phospho-L-serine => L-Serine. O-Phospho-L-serine + H2O <=> L-Serine + Orthophosphate (R00582, EC 3.1.3.3). Catalysed by phosphoserine phosphatase: PA1R_gp2883; phosphoserine / homoserine phosphotransferase: PA1R_gp5334, PA1R_gp5374.

[Phenylalanine biosynthesis, chorismate => phenylpyruvate => phenylalanine (module M00024, complete in this genome)]
1) Chorismate <=> Prephenate (R01715, EC 5.4.99.5). Catalysed by chorismate mutase: PA1R_gp3116; chorismate mutase / prephenate dehydratase: PA1R_gp0997.
2) Prephenate => Phenylpyruvate. Prephenate <=> Phenylpyruvate + H2O + CO2 (R01373, EC 4.2.1.51, 4.2.1.91). Catalysed by cyclohexadienyl dehydratase: PA1R_gp1316; chorismate mutase / prephenate dehydratase: PA1R_gp0997.
3) Phenylpyruvate => L-Phenylalanine. L-Phenylalanine + 2-Oxoglutarate <=> Phenylpyruvate + L-Glutamate (R00694, EC 2.6.1.1, 2.6.1.57, 2.6.1.9). Catalysed by aspartate aminotransferase: PA1R_gp4392; histidinol-phosphate aminotransferase: PA1R_gp0326, PA1R_gp0996, PA1R_gp2347; aromatic-amino-acid transaminase: PA1R_gp0982.

[Tyrosine biosynthesis, chorismate => arogenate => tyrosine (module M00040, complete in this genome)]
1) Chorismate => Prephenate. Reaction R01715 (PA1R_gp3116, PA1R_gp0997), as in step 1 of module M00024.
2) Prephenate => L-Arogenate. Oxaloacetate + L-Arogenate <=> L-Aspartate + Prephenate (R01731, EC 2.6.1.57). Catalysed by aromatic-amino-acid transaminase: PA1R_gp0982.
3) L-Arogenate => L-Tyrosine. L-Arogenate + NAD+ <=> L-Tyrosine + CO2 + NADH + H+ (R00732, EC 1.3.1.43). Catalysed by cyclohexadieny/prephenate dehydrogenase / 3-phosphoshikimate 1-carboxyvinyltransferase: PA1R_gp0995.

[Citrate cycle, first carbon oxidation, oxaloacetate => 2-oxoglutarate (module M00010, complete in this genome)]
1) Oxaloacetate + Acetyl-CoA => Citrate. Citrate + CoA <=> Acetyl-CoA + H2O + Oxaloacetate (R00351, EC 2.3.3.1, 2.3.3.5). Catalysed by citrate synthase: PA1R_gp5161; 2-methylcitrate synthase: PA1R_gp4289.
2) Citrate => Isocitrate. Citrate <=> cis-Aconitate + H2O (R01325, EC 4.2.1.3). Catalysed by aconitate hydratase 2 / 2-methylisocitrate dehydratase: PA1R_gp5404; aconitate hydratase A / 2-methylisocitrate dehydratase: PA1R_gp5143. Then: Isocitrate <=> cis-Aconitate + H2O (R01900, EC 4.2.1.3). Catalysed by aconitate hydratase 2 / 2-methylisocitrate dehydratase: PA1R_gp5404; aconitate hydratase A / 2-methylisocitrate dehydratase: PA1R_gp5143. Alternatively: Citrate <=> Isocitrate (R01324, EC 4.2.1.3). Catalysed by aconitate hydratase 2 / 2-methylisocitrate dehydratase: PA1R_gp5404; aconitate hydratase A / 2-methylisocitrate dehydratase: PA1R_gp5143.
3) Isocitrate => 2-Oxoglutarate. Isocitrate + NADP+ <=> Oxalosuccinate + NADPH + H+ (R01899, EC 1.1.1.42). Catalysed by isocitrate dehydrogenase: PA1R_gp0424, PA1R_gp0425. Then: Oxalosuccinate <=> 2-Oxoglutarate + CO2 (R00268, EC 1.1.1.42). Catalysed by isocitrate dehydrogenase: PA1R_gp0424, PA1R_gp0425. Alternatively: Isocitrate + NADP+ <=> 2-Oxoglutarate + CO2 + NADPH + H+ (R00267, EC 1.1.1.42). Catalysed by isocitrate dehydrogenase: PA1R_gp0424, PA1R_gp0425.

[Proline biosynthesis, glutamate => proline (module M00015, complete in this genome)]
1) L-Glutamate => L-Glutamyl 5-phosphate. ATP + L-Glutamate <=> ADP + L-Glutamyl 5-phosphate (R00239, EC 2.7.2.11). Catalysed by glutamate 5-kinase: PA1R_gp2469.
2) L-Glutamyl 5-phosphate => L-Glutamate 5-semialdehyde. L-Glutamate 5-semialdehyde + Orthophosphate + NADP+ <=> L-Glutamyl 5-phosphate + NADPH + H+ (R03313, EC 1.2.1.41). Catalysed by glutamate-5-semialdehyde dehydrogenase: PA1R_gp1896.
3) L-Glutamate 5-semialdehyde => (S)-1-Pyrroline-5-carboxylate. L-Glutamate 5-semialdehyde <=> (S)-1-Pyrroline-5-carboxylate + H2O (R03314). Non-enzymatic.
4) (S)-1-Pyrroline-5-carboxylate => L-Proline. L-Proline + NADP+ <=> (S)-1-Pyrroline-5-carboxylate + NADPH + H+ (R01251, EC 1.5.1.2). Catalysed by pyrroline-5-carboxylate reductase: PA1R_gp3904.

[Arginine biosynthesis, ornithine => arginine (module M00844, complete in this genome)]
1) Carbamoyl phosphate + L-Ornithine => L-Citrulline. Carbamoyl phosphate + L-Ornithine <=> Orthophosphate + L-Citrulline (R01398, EC 2.1.3.3). Catalysed by ornithine carbamoyltransferase: PA1R_gp1355, PA1R_gp3103.
2) L-Citrulline + L-Aspartate => N-(L-Arginino)succinate. ATP + L-Citrulline + L-Aspartate <=> AMP + Diphosphate + N-(L-Arginino)succinate (R01954, EC 6.3.4.5). Catalysed by argininosuccinate synthase: PA1R_gp1343.
3) N-(L-Arginino)succinate => L-Arginine + Fumarate. N-(L-Arginino)succinate <=> Fumarate + L-Arginine (R01086, EC 4.3.2.1). Catalysed by argininosuccinate lyase: PA1R_gp3197.

[Cysteine biosynthesis, serine => cysteine (module M00021, complete in this genome)]
1) L-Serine => O-Acetyl-L-serine. L-Serine + Acetyl-CoA <=> O-Acetyl-L-serine + CoA (R00586, EC 2.3.1.30). Catalysed by serine O-acetyltransferase: PA1R_gp1680.
2) O-Acetyl-L-serine + Hydrogen sulfide => L-Cysteine. O-Acetyl-L-serine + Hydrogen sulfide <=> L-Cysteine + Acetate (R00897, EC 2.5.1.47). Catalysed by cysteine synthase: PA1R_gp0517.

[Cysteine biosynthesis, homocysteine + serine => cysteine (module M00338, complete in this genome)]
1) L-Serine + L-Homocysteine => L-Cystathionine. L-Serine + L-Homocysteine <=> L-Cystathionine + H2O (R01290, EC 4.2.1.22). Catalysed by cystathionine beta-synthase: PA1R_gp3910.
2) L-Cystathionine => L-Cysteine. L-Cystathionine + H2O <=> L-Cysteine + Ammonia + 2-Oxobutanoate (R01001, EC 4.4.1.1). Catalysed by cystathionine gamma-lyase: PA1R_gp3911.

[Methionine biosynthesis, aspartate => homoserine => methionine (module M00017, partly present)]
1) L-Aspartate => 4-Phospho-L-aspartate. Reaction R00480 (PA1R_gp4427), as in step 1 of module M00016.
2) 4-Phospho-L-aspartate => L-Aspartate 4-semialdehyde. Reaction R02291 (PA1R_gp0956), as in step 2 of module M00016.
3) L-Aspartate 4-semialdehyde => L-Homoserine. Reaction R01773 (PA1R_gp1593), as in step 3 of module M00018. Alternatively: Reaction R01775 (PA1R_gp1593), as in step 3 of module M00018.
4) L-Homoserine => O-Succinyl-L-homoserine. Succinyl-CoA + L-Homoserine <=> CoA + O-Succinyl-L-homoserine (R01777, EC 2.3.1.46). Catalysed by homoserine O-acetyltransferase/O-succinyltransferase: PA1R_gp3901.
5) O-Succinyl-L-homoserine => L-Cystathionine. Reaction R03260. No gene is listed for this step.
6) From the product of step 3: L-Homoserine => O-Phospho-L-homoserine. Reaction R01771 (PA1R_gp5334, PA1R_gp5374, PA1R_gp3429), as in step 4 of module M00018.
7) O-Phospho-L-homoserine => L-Cystathionine. Reaction R13363. No gene is listed for this step.
8) L-Cystathionine => L-Homocysteine. Reaction R01286. No gene is listed for this step.
9) L-Homocysteine => L-Methionine. 5-Methyltetrahydrofolate + L-Homocysteine <=> Tetrahydrofolate + L-Methionine (R00946, EC 2.1.1.13). Catalysed by 5-methyltetrahydrofolate--homocysteine methyltransferase: PA1R_gp5469. Alternatively: 5-Methyltetrahydropteroyltri-L-glutamate + L-Homocysteine <=> Tetrahydropteroyltri-L-glutamate + L-Methionine (R04405, EC 2.1.1.14). Catalysed by 5-methyltetrahydropteroyltriglutamate--homocysteine methyltransferase: PA1R_gp5557.

[Tyrosine biosynthesis, chorismate => HPP => tyrosine (module M00025, partly present)]
1) Chorismate => Prephenate. Reaction R01715 (PA1R_gp3116, PA1R_gp0997), as in step 1 of module M00024.
2) Prephenate => 3-(4-Hydroxyphenyl)pyruvate. Prephenate + NAD+ <=> 3-(4-Hydroxyphenyl)pyruvate + CO2 + NADH + H+ (R01728, EC 1.3.1.12). Catalysed by cyclohexadieny/prephenate dehydrogenase / 3-phosphoshikimate 1-carboxyvinyltransferase: PA1R_gp0995.
3) 3-(4-Hydroxyphenyl)pyruvate => L-Tyrosine. L-Tyrosine + 2-Oxoglutarate <=> 3-(4-Hydroxyphenyl)pyruvate + L-Glutamate (R00734, EC 2.6.1.1, 2.6.1.57, 2.6.1.9). Catalysed by aspartate aminotransferase: PA1R_gp4392; histidinol-phosphate aminotransferase: PA1R_gp0326, PA1R_gp0996, PA1R_gp2347; aromatic-amino-acid transaminase: PA1R_gp0982.

[Isoleucine biosynthesis, pyruvate => 2-oxobutanoate (module M00535, partly present)]
1) Pyruvate => (R)-2-Methylmalate. Reaction R07399. No gene is listed for this step.
2) (R)-2-Methylmalate => 2-Methylmaleate. (R)-2-Methylmalate <=> 2-Methylmaleate + H2O (R03896, EC 4.2.1.35). Catalysed by 3-isopropylmalate/(R)-2-methylmalate dehydratase large subunit: PA1R_gp0960; 3-isopropylmalate/(R)-2-methylmalate dehydratase small subunit: PA1R_gp0959.
3) 2-Methylmaleate => D-erythro-3-Methylmalate. 2-Methylmaleate + H2O <=> D-erythro-3-Methylmalate (R03898, EC 4.2.1.35). Catalysed by 3-isopropylmalate/(R)-2-methylmalate dehydratase large subunit: PA1R_gp0960; 3-isopropylmalate/(R)-2-methylmalate dehydratase small subunit: PA1R_gp0959.
4) D-erythro-3-Methylmalate => 2-Oxobutanoate. 2-Oxobutanoate + CO2 + NADH + H+ <=> D-erythro-3-Methylmalate + NAD+ (R00994, EC 1.1.1.85). Catalysed by 3-isopropylmalate dehydrogenase: PA1R_gp0957.

[Further reactions]
- N-Acetyl-L-citrulline => L-Citrulline. N-Acetyl-L-citrulline + H2O <=> Acetate + L-Citrulline (R09107, EC 3.5.1.16). Catalysed by acetylornithine deacetylase: PA1R_gp3139, PA1R_gp3323.
- L-Threonine => 2-Oxobutanoate. L-Threonine <=> 2-Oxobutanoate + Ammonia (R00996, EC 4.3.1.19). Catalysed by threonine dehydratase: PA1R_gp3841, PA1R_gp4373, PA1R_gp4934.
- L-Methionine => S-Adenosyl-L-methionine. Orthophosphate + Diphosphate + S-Adenosyl-L-methionine <=> ATP + L-Methionine + H2O (R00177, EC 2.5.1.6). Catalysed by S-adenosylmethionine synthetase: PA1R_gp4057.
- D-Fructose 1,6-bisphosphate <=> D-Glyceraldehyde 3-phosphate. D-Fructose 1,6-bisphosphate <=> Glycerone phosphate + D-Glyceraldehyde 3-phosphate (R01068, EC 4.1.2.13). Catalysed by fructose-bisphosphate aldolase, class II: PA1R_gp4065.
- L-Arogenate => L-Phenylalanine. L-Arogenate <=> L-Phenylalanine + H2O + CO2 (R00691, EC 4.2.1.51, 4.2.1.91). Catalysed by cyclohexadienyl dehydratase: PA1R_gp1316; chorismate mutase / prephenate dehydratase: PA1R_gp0997.
- D-Ribose 5-phosphate => 5-Phospho-alpha-D-ribose 1-diphosphate. ATP + D-Ribose 5-phosphate <=> AMP + 5-Phospho-alpha-D-ribose 1-diphosphate (R01049, EC 2.7.6.1). Catalysed by ribose-phosphate pyrophosphokinase: PA1R_gp2579.
- L-Aspartate 4-semialdehyde => L-2,4-Diaminobutanoate. L-Glutamate + L-Aspartate 4-semialdehyde <=> 2-Oxoglutarate + L-2,4-Diaminobutanoate (R06977, EC 2.6.1.76). Catalysed by diaminobutyrate-2-oxoglutarate transaminase: PA1R_gp0011, PA1R_gp0214.
- 3-Methyl-2-oxobutanoic acid => alpha-Isopropylmalate. alpha-Isopropylmalate + CoA <=> Acetyl-CoA + 3-Methyl-2-oxobutanoic acid + H2O (R01213, EC 2.3.3.13). Catalysed by 2-isopropylmalate synthase: PA1R_gp1657, PA1R_gp4827.
- alpha-Isopropylmalate => (2R,3S)-3-Isopropylmalate. (2R,3S)-3-Isopropylmalate <=> alpha-Isopropylmalate (R10170, EC 4.2.1.33). Catalysed by 3-isopropylmalate/(R)-2-methylmalate dehydratase large subunit: PA1R_gp0960; 3-isopropylmalate/(R)-2-methylmalate dehydratase small subunit: PA1R_gp0959.
- (2R,3S)-3-Isopropylmalate => 4-Methyl-2-oxopentanoate. (2R,3S)-3-Isopropylmalate + NAD+ <=> 4-Methyl-2-oxopentanoate + CO2 + NADH + H+ (R10052, EC 1.1.1.85). Catalysed by 3-isopropylmalate dehydrogenase: PA1R_gp0957.
- L-Aspartate <=> Oxaloacetate. L-Aspartate + 2-Oxoglutarate <=> Oxaloacetate + L-Glutamate (R00355, EC 2.6.1.1). Catalysed by aspartate aminotransferase: PA1R_gp4392.
- L-Aspartate => L-Asparagine. ATP + L-Aspartate + L-Glutamine + H2O <=> AMP + Diphosphate + L-Asparagine + L-Glutamate (R00578, EC 6.3.5.4). Catalysed by asparagine synthase (glutamine-hydrolysing): PA1R_gp1300, PA1R_gp2920, PA1R_gp3566.
- L-Glutamate => L-Glutamine. ATP + L-Glutamate + Ammonia <=> ADP + Orthophosphate + L-Glutamine (R00253, EC 6.3.1.2). Catalysed by glutamine synthetase: PA1R_gp1194, PA1R_gp3046, PA1R_gp3442, PA1R_gp3456, PA1R_gp3804, PA1R_gp3806, PA1R_gp5147.
- L-Glutamine => L-Glutamate. 2 L-Glutamate + NADP+ <=> L-Glutamine + 2-Oxoglutarate + NADPH + H+ (R00114, EC 1.4.1.13). Catalysed by glutamate synthase (NADPH) large chain: PA1R_gp2962; glutamate synthase (NADPH) small chain: PA1R_gp2961.
- L-Threonine <=> Glycine. L-Threonine <=> Glycine + Acetaldehyde (R00751, EC 4.1.2.48). Catalysed by threonine aldolase: PA1R_gp3345, PA1R_gp4425.
- Glycine <=> L-Serine. 5,10-Methylenetetrahydrofolate + Glycine + H2O <=> Tetrahydrofolate + L-Serine (R00945, EC 2.1.2.1). Catalysed by glycine hydroxymethyltransferase: PA1R_gp0246, PA1R_gp2508, PA1R_gp3347.
- L-Serine => Pyruvate. L-Serine <=> Pyruvate + Ammonia (R00220, EC 4.3.1.17, 4.3.1.19). Catalysed by L-serine dehydratase: PA1R_gp0245, PA1R_gp3314; threonine dehydratase: PA1R_gp3841, PA1R_gp4373, PA1R_gp4934.
- 2-Oxoglutarate <=> L-Glutamate. L-Alanine + 2-Oxoglutarate <=> Pyruvate + L-Glutamate (R00258, EC 2.6.1.2). Catalysed by alanine-synthesizing transaminase: PA1R_gp0659.
- (S)-1-Pyrroline-5-carboxylate => L-Proline. L-Proline + NAD+ <=> (S)-1-Pyrroline-5-carboxylate + NADH + H+ (R01248, EC 1.5.1.2). Catalysed by pyrroline-5-carboxylate reductase: PA1R_gp3904.
- O-Phospho-L-serine => L-Cysteine. O-Phospho-L-serine + Hydrogen sulfide <=> L-Cysteine + Orthophosphate (R07274, EC 2.5.1.47). Catalysed by cysteine synthase: PA1R_gp0517.
- L-Phenylalanine => L-Tyrosine. Tetrahydrobiopterin + L-Phenylalanine + Oxygen <=> Dihydrobiopterin + L-Tyrosine + H2O (R01795, EC 1.14.16.1). Catalysed by phenylalanine-4-hydroxylase: PA1R_gp4394.
- L-Histidinol => L-Histidine. L-Histidinol + 2 NAD+ + H2O <=> L-Histidine + 2 NADH + 2 H+ (R01158, EC 1.1.1.23). Catalysed by histidinol dehydrogenase: PA1R_gp2348.
- L-Leucine <=> 4-Methyl-2-oxopentanoate. L-Leucine + 2-Oxoglutarate <=> 4-Methyl-2-oxopentanoate + L-Glutamate (R01090, EC 2.6.1.42). Catalysed by branched-chain amino acid aminotransferase: PA1R_gp2938.

[Modules complete in this genome]
- Valine/isoleucine biosynthesis, pyruvate => valine / 2-oxobutanoate => isoleucine (M00019)
- Serine biosynthesis, glycerate-3P => serine (M00020)
- Cysteine biosynthesis, serine => cysteine (M00021)
- Shikimate pathway, phosphoenolpyruvate + erythrose-4P => chorismate (M00022)
- Tryptophan biosynthesis, chorismate => tryptophan (M00023)
- Phenylalanine biosynthesis, chorismate => phenylpyruvate => phenylalanine (M00024)
- Histidine biosynthesis, PRPP => histidine (M00026)
- Ornithine biosynthesis, glutamate => ornithine (M00028)
- Tyrosine biosynthesis, chorismate => arogenate => tyrosine (M00040)
- Cysteine biosynthesis, homocysteine + serine => cysteine (M00338)
- Citrate cycle, first carbon oxidation, oxaloacetate => 2-oxoglutarate (M00010)
- Glycolysis, core module involving three-carbon compounds (M00002)
- PRPP biosynthesis, ribose-5P => PRPP (M00005)
- Pentose phosphate pathway, non-oxidative phase, fructose-6P => ribose-5P (M00007)
- Proline biosynthesis, glutamate => proline (M00015)
- Lysine biosynthesis, succinyl-DAP pathway, aspartate => lysine (M00016)
- Threonine biosynthesis, aspartate => homoserine => threonine (M00018)
- Isoleucine biosynthesis, threonine => 2-oxobutanoate => isoleucine (M00570)
- Leucine biosynthesis, 2-oxoisovalerate => 2-oxoisocaproate (M00432)
- Arginine biosynthesis, ornithine => arginine (M00844)
